One subsystem of blankName (saracardoso/Metabolic_Models), a genome-scale metabolic model of Homo sapiens: 4034 reactions and 586 genes (part 19 of 22).

3372. Transport of Cholesterol-Ester-Palm, Extracellular Space, within Lipoproteins
   cholesterol-ester-palm [cytosol] → cholesterol-ester-palm [extracellular]
   Evidence: PMID 10998465 Closed in the default model.

3373. Transport of (24S)-24-Hydroxycholesterol, Endoplasmatic Reticulum, within Lipoproteins
   24-hydroxycholesterol [endoplasmic reticulum] → 24-hydroxycholesterol [cytosol]
   Evidence: PMID 10998465 Closed in the default model.

3374. Transport of (24S)-24-Hydroxycholesterol, Extracellular Space, within Lipoproteins
   24-hydroxycholesterol [cytosol] → 24-hydroxycholesterol [extracellular]
   Evidence: PMID 10998465

3375. Transport of 25-Hydroxycholesterol, Endoplasmatic Reticulum, within Lipoproteins
   25-hydroxycholesterol [endoplasmic reticulum] → 25-hydroxycholesterol [cytosol]
   Evidence: PMID 10998465

3376. Transport of 25-Hydroxycholesterol, Extracellular Space, within Lipoproteins
   25-hydroxycholesterol [cytosol] → 25-hydroxycholesterol [extracellular]
   Evidence: PMID 10998465

3377. Transport of Desmosterol, Endoplasmatic Reticulum, within Lipoproteins
   desmosterol [endoplasmic reticulum] → desmosterol [cytosol]
   Evidence: PMID 10998465 Closed in the default model.

3378. Transport of Desmosterol, Extracellular Space, within Lipoproteins
   desmosterol [cytosol] → desmosterol [extracellular]
   Evidence: PMID 10998465

3379. Transport of 3-Iodo-L-Tyrosine
   3-iodo-L-tyrosine [cytosol] + Na+ [extracellular] ⇌ Na+ [cytosol] + 3-iodo-L-tyrosine [extracellular]

3380. Transport of 3, 5-Diiodo-L-Tyrosine
   3,5-diiodo-L-tyrosine [cytosol] + Na+ [extracellular] ⇌ Na+ [cytosol] + 3,5-diiodo-L-tyrosine [extracellular]

3381. Transport of 13-Cis-Retinoate
   13-cis-retinoate [cytosol] ⇌ 13-cis-retinoate [extracellular]

3382. Transport of 9-Cis-Retinoate
   9-cis-retinoate [cytosol] ⇌ 9-cis-retinoate [extracellular]

3383. 2, 5-Dihydroxybenzoate Diffusion, Cytosol
   2,5-dihydroxybenzoate [cytosol] ⇌ 2,5-dihydroxybenzoate [extracellular]

3384. Formyl-N-Acetyl-5-Methoxykynurenamine Diffusion, Cytosol
   formyl-N-acetyl-5-methoxykynurenamine [cytosol] ⇌ formyl-N-acetyl-5-methoxykynurenamine [extracellular]

3385. Peroxynitrite Diffusion, Cytosol
   peroxynitrite [cytosol] ⇌ peroxynitrite [extracellular]
   Evidence: PMID 19267456

3386. Transport of HomocysteineThiolactone
   homocysteine-thiolactone [cytosol] ⇌ homocysteine-thiolactone [extracellular]
   Evidence: PMID 22406444

3387. Transport (ATP-Dependent) into Extracellular Space
   ATP [cytosol] + gamma-glutamyl-cysteine [cytosol] + H2O [cytosol] → ADP [cytosol] + H+ [cytosol] + Pi [cytosol] + gamma-glutamyl-cysteine [extracellular]
   Evidence: PMID 12897433

3388. Melatonin Diffusion, Cytosol
   melatonin [cytosol] → melatonin [extracellular]
   Evidence: PMID 15649735

3389. 6-Hydroxymelatonin Diffusion, Cytosol
   6-hydroxymelatonin [cytosol] → 6-hydroxymelatonin [extracellular]

3390. Assumed Passive Diffusion into Extracellular Space
   picolinic acid [cytosol] ⇌ picolinic acid [extracellular]

3391. Assumed Passive Diffusion into Extracellular Space
   uroporphyrin I [cytosol] ⇌ uroporphyrin I [extracellular]

3392. Assumed Passive Diffusion into Extracellular Space
   porphobilinogen [cytosol] ⇌ porphobilinogen [extracellular]

3393. Assumed Passive Diffusion into Extracellular Space
   propane-1,2-diol [cytosol] ⇌ propane-1,2-diol [extracellular]

3394. Assumed Passive Diffusion into Extracellular Space
   S-adenosylmethioninamine [cytosol] → S-adenosylmethioninamine [extracellular]
   Evidence: PMID 12031851 Closed in the default model.

3395. Assumed Passive Diffusion into Extracellular Space
   L-xylulose [cytosol] ⇌ L-xylulose [extracellular]

3396. Assumed Passive Diffusion into Extracellular Space
   D-xylulose [cytosol] ⇌ D-xylulose [extracellular]

3397. Assumed Passive Diffusion into Extracellular Space
   D-gluconic acid [cytosol] ⇌ D-gluconic acid [extracellular]

3398. Assumed Passive Diffusion into Extracellular Space
   malonic-dialdehyde [cytosol] ⇌ malonic-dialdehyde [extracellular]
   Evidence: PMID 7132582

3399. Assumed Passive Diffusion into Extracellular Space
   imidazole-4-acetate [extracellular] ⇌ imidazole-4-acetate [cytosol]

3400. Passive Diffusion into Extracellular Space
   sphinganine [extracellular] ⇌ sphinganine [cytosol]
   Evidence: PMID 16009329, 25133174

3401. MAR08737
   sphinganine [cytosol] → sphinganine [endoplasmic reticulum]
   MetaNetX MNXR104483 Closed in the default model.

3402. Assumed Passive Diffusion into Extracellular Space
   2-arachidonoylglycerol [cytosol] ⇌ 2-arachidonoylglycerol [extracellular]
   Evidence: PMID 16808043, 25817877

3403. Transport (ATP-Dependent) into Extracellular Space
   12,13-hydroxyoctadec-9(z)-enoate [cytosol] + ATP [cytosol] + H2O [cytosol] → ADP [cytosol] + H+ [cytosol] + Pi [cytosol] + 12,13-hydroxyoctadec-9(z)-enoate [extracellular]
   Evidence: PMID 9831619, 5555776, 23104810

3404. Transport (ATP-Dependent) into Extracellular Space
   9,10-hydroxyoctadec-12(Z)-enoate [cytosol] + ATP [cytosol] + H2O [cytosol] → ADP [cytosol] + H+ [cytosol] + Pi [cytosol] + 9,10-hydroxyoctadec-12(Z)-enoate [extracellular]
   Evidence: PMID 9831619, 5555776, 23104810

3405. Transport to Extracellular Space
   fructose-1,6-bisphosphate [cytosol] ⇌ fructose-1,6-bisphosphate [extracellular]

3406. Transport of Cocaine
   cocaine [extracellular] ⇌ cocaine [cytosol]

3407. Transport of Cocaine, Endoplasmic Reticulum
   cocaine [cytosol] → cocaine [endoplasmic reticulum] Closed in the default model.

3408. Transport of 5-Amino-2-Oxopentanoic Acid, Peroxisome
   5-amino-2-oxopentanoic acid [peroxisome] ⇌ 5-amino-2-oxopentanoic acid [cytosol]

3409. Transport of 5-Amino-2-Oxopentanoic Acid, Extracellular
   5-amino-2-oxopentanoic acid [cytosol] ⇌ 5-amino-2-oxopentanoic acid [extracellular]

3410. Transport of Lanosterol, Endoplasmic Reticulum
   lanosterol [endoplasmic reticulum] → lanosterol [cytosol] Closed in the default model.

3411. Transport of Lanosterol
   lanosterol [cytosol] → lanosterol [extracellular]
   Evidence: PMID 10998465
   MetaNetX MNXR101014

3412. Dopamine 4-0-Sulfate Transport (Diffusion)
   Dopamine 4-O-Sulphate [cytosol] → Dopamine 4-O-Sulphate [extracellular]
   Evidence: PMID 23826355

3413. Dopamine 4-O-Glucuronide Transport, EC 3.6.3.44
   ATP [cytosol] + H2O [cytosol] + Dopamine-4-O-Glucuronide [cytosol] → ADP [cytosol] + H+ [cytosol] + Pi [cytosol] + Dopamine-4-O-Glucuronide [extracellular]
   Genes: ABCC1

3414. Dopamine 3-O-Glucuronide Transport, EC 3.6.3.44
   ATP [cytosol] + H2O [cytosol] + Dopamine-3-O-Glucuronide [cytosol] → ADP [cytosol] + H+ [cytosol] + Pi [cytosol] + Dopamine-3-O-Glucuronide [extracellular]
   Genes: ABCC1
   Evidence: PMID 8640791

3415. Transport of 5-S-Glutathionyl-L-Dopa, EC 3.6.3.44
   5-S-glutathionyl-L-dopa [cytosol] + ATP [cytosol] + H2O [cytosol] → ADP [cytosol] + H+ [cytosol] + Pi [cytosol] + 5-S-glutathionyl-L-dopa [extracellular]
   Genes: RALBP1 or ABCC1
   Evidence: PMID 9164836

3416. Transport of 5-S-Cysteinyldopa
   5-S-cysteinyldopa [cytosol] → 5-S-cysteinyldopa [extracellular] Closed in the default model.

3417. Transport of 4-S-Glutathionyl-5, 6-Dihydroxyindoline
   ATP [cytosol] + H2O [cytosol] + 4-S-Glutathionyl-5,6-Dihydroxyindoline [cytosol] → ADP [cytosol] + H+ [cytosol] + Pi [cytosol] + 4-S-Glutathionyl-5,6-Dihydroxyindoline [extracellular] Closed in the default model.

3418. Transport of 5-S-Cysteinyldopamine
   5-S-Cysteinyldopamine [cytosol] → 5-S-Cysteinyldopamine [extracellular] Closed in the default model.

3419. Transport of 5-S-Glutathionyl-Dopamine, EC 3.6.3.44
   5-S-glutathionyl-dopamine [cytosol] + ATP [cytosol] + H2O [cytosol] → ADP [cytosol] + H+ [cytosol] + Pi [cytosol] + 5-S-glutathionyl-dopamine [extracellular]
   Genes: RALBP1 or ABCC1

3420. Transport of 6, 7-Dihydroxy-1, 2, 3, 4-Tetrahydroisoquinoline
   6,7-dihydroxy-1,2,3,4-tetrahydroisoquinoline [cytosol] → 6,7-dihydroxy-1,2,3,4-tetrahydroisoquinoline [extracellular]
   Evidence: PMID 8420138 Closed in the default model.

3421. Transport of 6, 7-Dihydroxy-1, 2, 3, 4-Tetrahydroisoquinoline
   1,2-dehydrosalsolinol [cytosol] → 1,2-dehydrosalsolinol [extracellular]
   Evidence: PMID 8420138 Closed in the default model.

3422. Ganglioside Ga1 (Asialo Gm1) Endocytosis
   GA1 [extracellular] → GA1 [lysosome] Closed in the default model.

3423. Lactosylceramide Endocytosis
   Galactosyl Glucosyl Ceramide [extracellular] → Galactosyl Glucosyl Ceramide [Golgi apparatus] Closed in the default model.

3424. Lactosylceramide Endocytosis
   Galactosyl Glucosyl Ceramide [extracellular] → Galactosyl Glucosyl Ceramide [lysosome] Closed in the default model.

3425. Ganglioside Gd3 Endocytosis
   GD3 [extracellular] → GD3 [Golgi apparatus]

3426. Ganglioside Gd3 Endocytosis
   GD3 [extracellular] → GD3 [lysosome] Closed in the default model.

3427. Transport of Gd3, Lysosomal
   GD3 [lysosome] → GD3 [cytosol]

3428. Ganglioside Gm1 Endocytosis
   Ganglioside Gm1 [extracellular] → Ganglioside Gm1 [lysosome] Closed in the default model.

3429. Ganglioside Gm2 Endocytosis
   GM2 [extracellular] → GM2 [Golgi apparatus]

3430. Ganglioside Gm2 Endocytosis
   GM2 [extracellular] → GM2 [lysosome]

3431. Omega Hydroxy Testosterone Transport
   19-hydroxytestosterone [cytosol] → 19-hydroxytestosterone [endoplasmic reticulum] Closed in the default model.

3432. UDPgalactose Transport (Nuclear)
   UDP-galactose [cytosol] → UDP-galactose [nucleus] Closed in the default model.

3433. UDPgalactose Transport, Endoplasmatic Reticulum
   UDP-galactose [cytosol] → UDP-galactose [endoplasmic reticulum] Closed in the default model.

3434. Fatty Acid Intracellular Transport, Mitochondrial
   (9Z,12Z,15Z,18Z)-tetracosatetraenoyl-CoA [cytosol] → (9Z,12Z,15Z,18Z)-tetracosatetraenoyl-CoA [mitochondria] Closed in the default model.

3435. Fatty Acid Intracellular Transport, Mitochondrial
   (6Z,9Z,12Z,15Z,18Z)-tetracosapentaenoyl-CoA [cytosol] → (6Z,9Z,12Z,15Z,18Z)-tetracosapentaenoyl-CoA [mitochondria] Closed in the default model.

3436. Fatty Acid Intracellular Transport, Mitochondrial
   (9Z,12Z,15Z,18Z,21Z)-tetracosapentaenoyl-CoA [cytosol] → (9Z,12Z,15Z,18Z,21Z)-tetracosapentaenoyl-CoA [mitochondria] Closed in the default model.

3437. Transport of 3, 4-Dihydroxyphenylethanol via Passive Diffusion
   3,4-Dihydroxyphenylethanol [extracellular] ⇌ 3,4-Dihydroxyphenylethanol [cytosol]

3438. Galactocerebroside Intracellular Transport
   D-galactosyl-N-acylsphingosine [cytosol] → D-galactosyl-N-acylsphingosine [endoplasmic reticulum] Closed in the default model.

3439. Galactocerebroside Intracellular Transport
   D-galactosyl-N-acylsphingosine [cytosol] → D-galactosyl-N-acylsphingosine [nucleus] Closed in the default model.

3440. Ceramide Transport Protei
   ceramide pool [cytosol] → ceramide pool [nucleus] Closed in the default model.

3441. Transport of Gd1A
   GD1a [Golgi apparatus] → GD1a [cytosol] Closed in the default model.

3442. ADP/ATP Transporter, Golgi
   ADP [Golgi apparatus] + ATP [cytosol] → ADP [cytosol] + ATP [Golgi apparatus]

3443. Transport of Gd1B
   GD1b [cytosol] ⇌ GD1b [lysosome]

3444. Adenosine 3', 5'-Bisphosphate Lysosome Transport
   PAP [lysosome] → PAP [cytosol] Closed in the default model.

3445. Glucuronidated bile acid excretion (CA-24G)
   ATP [cytosol] + H2O [cytosol] + Cholic acid-24glucuronide, CA-24G [cytosol] → ADP [cytosol] + H+ [cytosol] + Pi [cytosol] + Cholic acid-24glucuronide, CA-24G [extracellular]
   Genes: ABCC2 or ABCC3 or ABCG2
   Evidence: PMID 10529008, 25210150 Closed in the default model.

3446. Glucuronidated Compound Transport (CA-24G)
   Cholic acid-24glucuronide, CA-24G [cytosol] → Cholic acid-24glucuronide, CA-24G [endoplasmic reticulum] Closed in the default model.

3447. Glucuronidated bile acid excretion (CDCA-24G)
   ATP [cytosol] + H2O [cytosol] + Chenodeoxycholic acid-24glucuronide, CDCA-24G [cytosol] → ADP [cytosol] + H+ [cytosol] + Pi [cytosol] + Chenodeoxycholic acid-24glucuronide, CDCA-24G [extracellular]
   Genes: ABCC2 or ABCB11 or ABCC3 or ABCG2
   Evidence: PMID 10529008, 25210150 Closed in the default model.

3448. Glucuronidated Compound Transport (CDCA-24G)
   Chenodeoxycholic acid-24glucuronide, CDCA-24G [cytosol] → Chenodeoxycholic acid-24glucuronide, CDCA-24G [endoplasmic reticulum] Closed in the default model.

3449. Glucuronidated bile acid excretion (CDCA-3G)
   ATP [cytosol] + H2O [cytosol] + Chenodeoxycholic acid-3glucuronide, CDCA-3G [cytosol] → ADP [cytosol] + H+ [cytosol] + Pi [cytosol] + Chenodeoxycholic acid-3glucuronide, CDCA-3G [extracellular]
   Genes: ABCC2 or ABCB11 or ABCC3 or ABCG2
   Evidence: PMID 10529008, 25210150 Closed in the default model.

3450. Glucuronidated Compound Transport (CDCA-3G)
   Chenodeoxycholic acid-3glucuronide, CDCA-3G [cytosol] → Chenodeoxycholic acid-3glucuronide, CDCA-3G [endoplasmic reticulum] Closed in the default model.

3451. Glucuronidated bile acid excretion (DCA-24g)
   ATP [cytosol] + H2O [cytosol] + Deoxycholic acid-24glucuronide, CDA-24G [cytosol] → ADP [cytosol] + H+ [cytosol] + Pi [cytosol] + Deoxycholic acid-24glucuronide, CDA-24G [extracellular]
   Genes: ABCC2 or ABCB11 or ABCC3 or ABCG2
   Evidence: PMID 10529008, 25210150 Closed in the default model.

3452. Glucuronidated Compound Transport (DCA-24g)
   Deoxycholic acid-24glucuronide, CDA-24G [cytosol] → Deoxycholic acid-24glucuronide, CDA-24G [endoplasmic reticulum] Closed in the default model.

3453. Glucuronidated bile acid excretion (DCA-3G)
   ATP [cytosol] + H2O [cytosol] + Deoxycholic acid-3glucuronide, CDA-3G [cytosol] → ADP [cytosol] + H+ [cytosol] + Pi [cytosol] + Deoxycholic acid-3glucuronide, CDA-3G [extracellular]
   Genes: ABCC2 or ABCB11 or ABCC3 or ABCG2
   Evidence: PMID 10529008, 25210150 Closed in the default model.

3454. Glucuronidated Compound Transport (DCA-3G)
   Deoxycholic acid-3glucuronide, CDA-3G [cytosol] → Deoxycholic acid-3glucuronide, CDA-3G [endoplasmic reticulum] Closed in the default model.

3455. Glucuronidated bile acid excretion (HCA-24G)
   ATP [cytosol] + H2O [cytosol] + Hyocholic acid-24glucuronide, HCA-24G [cytosol] → ADP [cytosol] + H+ [cytosol] + Pi [cytosol] + Hyocholic acid-24glucuronide, HCA-24G [extracellular]
   Genes: ABCC2 or ABCB11 or ABCC3 or ABCG2
   Evidence: PMID 10529008, 25210150 Closed in the default model.

3456. Glucuronidated Compound Transport (HCA-24G)
   Hyocholic acid-24glucuronide, HCA-24G [cytosol] → Hyocholic acid-24glucuronide, HCA-24G [endoplasmic reticulum] Closed in the default model.

3457. Glucuronidated bile acid excretion (HCA-6G)
   ATP [cytosol] + H2O [cytosol] + Hyocholic acid-6glucuronide, HCA-6G [cytosol] → ADP [cytosol] + H+ [cytosol] + Pi [cytosol] + Hyocholic acid-6glucuronide, HCA-6G [extracellular]
   Genes: ABCC2 or ABCB11 or ABCC3 or ABCG2
   Evidence: PMID 10529008, 25210150 Closed in the default model.

3458. Glucuronidated Compound Transport (HCA-6G)
   Hyocholic acid-6glucuronide, HCA-6G [cytosol] → Hyocholic acid-6glucuronide, HCA-6G [endoplasmic reticulum] Closed in the default model.

3459. Glucuronidated bile acid excretion (HDCA-24G)
   ATP [cytosol] + H2O [cytosol] + Hyodeoxycholic acid-24glucuronide, HDCA-24G [cytosol] → ADP [cytosol] + H+ [cytosol] + Pi [cytosol] + Hyodeoxycholic acid-24glucuronide, HDCA-24G [extracellular]
   Genes: ABCC2 or ABCB11 or ABCC3 or ABCG2
   Evidence: PMID 10529008, 25210150 Closed in the default model.

3460. Glucuronidated Compound Transport (HDCA-24G)
   Hyodeoxycholic acid-24glucuronide, HDCA-24G [cytosol] → Hyodeoxycholic acid-24glucuronide, HDCA-24G [endoplasmic reticulum] Closed in the default model.

3461. Glucuronidated bile acid excretion (HDCA-6G)
   ATP [cytosol] + H2O [cytosol] + Hyodeoxycholic acid-6glucuronide, HDCA-6G [cytosol] → ADP [cytosol] + H+ [cytosol] + Pi [cytosol] + Hyodeoxycholic acid-6glucuronide, HDCA-6G [extracellular]
   Genes: ABCC2 or ABCB11 or ABCC3 or ABCG2
   Evidence: PMID 10529008, 25210150 Closed in the default model.

3462. Glucuronidated Compound Transport (HDCA-6G)
   Hyodeoxycholic acid-6glucuronide, HDCA-6G [cytosol] → Hyodeoxycholic acid-6glucuronide, HDCA-6G [endoplasmic reticulum] Closed in the default model.

3463. Glucuronidated bile acid excretion (LCA-24G)
   ATP [cytosol] + H2O [cytosol] + Lithocholic acid-24glucuronide, CDCA-24G [cytosol] → ADP [cytosol] + H+ [cytosol] + Pi [cytosol] + Lithocholic acid-24glucuronide, CDCA-24G [extracellular]
   Genes: ABCC2 or ABCB11 or ABCC3 or ABCG2
   Evidence: PMID 10529008, 25210150 Closed in the default model.

3464. Glucuronidated Compound Transport (LCA-24G)
   Lithocholic acid-24glucuronide, CDCA-24G [cytosol] → Lithocholic acid-24glucuronide, CDCA-24G [endoplasmic reticulum] Closed in the default model.

3465. Glucuronidated bile acid excretion (LCA-3G)
   ATP [cytosol] + H2O [cytosol] + Lithocholic acid-3glucuronide, CDCA-3G [cytosol] → ADP [cytosol] + H+ [cytosol] + Pi [cytosol] + Lithocholic acid-3glucuronide, CDCA-3G [extracellular]
   Genes: ABCC2 or ABCB11 or ABCC3 or ABCG2
   Evidence: PMID 10529008, 25210150 Closed in the default model.

3466. Glucuronidated Compound Transport (LCA-3G)
   Lithocholic acid-3glucuronide, CDCA-3G [cytosol] → Lithocholic acid-3glucuronide, CDCA-3G [endoplasmic reticulum] Closed in the default model.

3467. Bile salt transport (hyodeoxycholic acid)
   hyodeoxycholate [cytosol] → hyodeoxycholate [endoplasmic reticulum]
   Evidence: PMID 15975683 Closed in the default model.

3468. 1A25HVITD2tm
   1-alpha,25-dihydroxyvitamin D2 [mitochondria] → 1-alpha,25-dihydroxyvitamin D2 [cytosol] Closed in the default model.

3469. 1A25HVITD2t
   1-alpha,25-dihydroxyvitamin D2 [cytosol] → 1-alpha,25-dihydroxyvitamin D2 [extracellular] Closed in the default model.

3470. Htmi
   H+ [inner mitochondria] → H+ [mitochondria]
   Genes: SLC25A14 or UCP1 or SLC25A27 or UCP3 or UCP2
   MetaNetX MNXR100765 Closed in the default model.

3471. MAR10023
   biomass [cytosol] → biomass [extracellular]

3472. acyl-CoA pool transport (Cytosol to Peroxisome)
   acyl-CoA pool [cytosol] ⇌ acyl-CoA pool [peroxisome]

3473. TAG-chylomicron pool transport (Cytosol to Extracellular)
   TAG-chylomicron pool [cytosol] → TAG-chylomicron pool [extracellular]

3474. TAG-chylomicron pool transport (Cytosol to Lysosome)
   TAG-chylomicron pool [cytosol] ⇌ TAG-chylomicron pool [lysosome]

3475. 1,2-diacylglycerol-LD-PC pool transport(Cytosol to Golgi apparatus)
   1,2-diacylglycerol-LD-PC pool [cytosol] → 1,2-diacylglycerol-LD-PC pool [Golgi apparatus] Closed in the default model.

3476. 1,2-diacylglycerol-LD-PC pool transport(Cytosol to Nucleus)
   1,2-diacylglycerol-LD-PC pool [cytosol] → 1,2-diacylglycerol-LD-PC pool [nucleus] Closed in the default model.

3477. 1,2-diacylglycerol-LD-PC pool transport(Cytosol to Extracellular)
   1,2-diacylglycerol-LD-PC pool [cytosol] → 1,2-diacylglycerol-LD-PC pool [extracellular]

3478. 1,2-diacylglycerol-LD-PI pool transport(Cytosol to Extracellular)
   1,2-diacylglycerol-LD-PI pool [cytosol] → 1,2-diacylglycerol-LD-PI pool [nucleus] Closed in the default model.

3479. CDP-diacylglycerol-CL pool transport(Cytosol to Mitochondria)
   CDP-diacylglycerol-CL pool [cytosol] ⇌ CDP-diacylglycerol-CL pool [mitochondria]

3480. fatty acid-chylomicron pool transport(Cytosol to Extracellular)
   fatty acid-chylomicron pool [cytosol] → fatty acid-chylomicron pool [extracellular] Closed in the default model.

3481. fatty acid-VLDL pool transport(Cytosol to Extracellular)
   fatty acid-VLDL pool [cytosol] → fatty acid-VLDL pool [extracellular] Closed in the default model.

3482. phosphatidate-LD-PI pool transport(Cytosol to Mitochondria)
   phosphatidate-LD-PI pool [cytosol] → phosphatidate-LD-PI pool [mitochondria] Closed in the default model.

3483. phosphatidate-LD-PI pool transport(Cytosol to Endoplasmic reticulum)
   phosphatidate-LD-PI pool [cytosol] ⇌ phosphatidate-LD-PI pool [endoplasmic reticulum]

3484. protein transport (Cytosol to Endoplasmic reticulum)
   [protein] [cytosol] ⇌ [protein] [endoplasmic reticulum]

3485. N-formyl-L-glutamate transport (Cytosol to Extracellular)
   N-formyl-L-glutamate [cytosol] → N-formyl-L-glutamate [extracellular] Closed in the default model.

3486. MAR10100
   ATP [cytosol] + H2O [cytosol] + taurodehydrocholic acid [cytosol] → ADP [cytosol] + H+ [cytosol] + Pi [cytosol] + taurodehydrocholic acid [extracellular]
   Genes: ABCB11 or ABCC3
   Evidence: PMID 17404808, 19498215 Closed in the default model.

3487. MAR10101
   ATP [cytosol] + H2O [cytosol] + taurohyocholic acid [cytosol] → ADP [cytosol] + H+ [cytosol] + Pi [cytosol] + taurohyocholic acid [extracellular]
   Genes: ABCB11 or ABCC3
   Evidence: PMID 17404808, 19498215 Closed in the default model.

3488. MAR10102
   ATP [cytosol] + H2O [cytosol] + glycohyocholic acid [cytosol] → ADP [cytosol] + H+ [cytosol] + Pi [cytosol] + glycohyocholic acid [extracellular]
   Genes: ABCB11 or ABCC3
   Evidence: PMID 17404808, 19498215 Closed in the default model.

3489. MAR10109
   ATP [cytosol] + H2O [cytosol] + glycodehydrocholic acid [cytosol] → ADP [cytosol] + H+ [cytosol] + Pi [cytosol] + glycodehydrocholic acid [extracellular]
   Genes: ABCB11 or ABCC3
   Evidence: PMID 17404808, 19498215 Closed in the default model.

3490. MAR10117
   ATP [cytosol] + H2O [cytosol] + tauro-omega-muricholic acid [cytosol] → ADP [cytosol] + H+ [cytosol] + Pi [cytosol] + tauro-omega-muricholic acid [extracellular]
   Genes: ABCB11 or ABCC3
   Evidence: PMID 17404808, 19498215 Closed in the default model.

3491. MAR10126
   ATP [cytosol] + H2O [cytosol] + glycohyodeoxycholic acid [cytosol] → ADP [cytosol] + H+ [cytosol] + Pi [cytosol] + glycohyodeoxycholic acid [extracellular]
   Genes: ABCB11 or ABCC3
   Evidence: PMID 17404808, 19498215 Closed in the default model.

3492. MAR00025
   activation-ppara [nucleus] → activation-ppara [cytosol]
   Genes: ME1 or TRIB3 or SULT2A1 or HMGCS1 or G0S2 or SLC27A1 or GLIPR1 or RGL1 or TNFRSF21 or TIAM2 or PLIN2 or NPAS2 or TXNRD1
   Evidence: PMID 12505311, 14999402, 19710929, 17604218, 16476485, 18288277, 16503871, 10529898, 11330046 Closed in the default model.

3493. MAR00030
   activation-ppara [cytosol] → activation-ppara [nucleus]
   Genes: PDK4 or ABCB4 or FAS or SREBF1 or SCD or PLTP or SULT2A1 or CBX1 or CPT1A or APOA5 or EHHADH or ACADM or APOA1 or SLC27A1 or HMGCS2 or FADS2 or CD36 or MTTP or PLIN2 or FADS1 or ACSL1 or UGT2B4 or CPT2 or APOA2 or ACOX1 or FABP1 or ABCA1 or PLIN1 or PEX11A or SLC27A4 or GPD1 or ANGPTL4 or FASN or LPL or CIDEA or PNPLA2 or DGAT1 or PDIA2 or CYP4A11 or ACACA
   Evidence: PMID 12505311, 14999402, 19710929, 17604218, 16476485, 18288277, 16503871, 10529898, 11330046 Closed in the default model.

3494. MAR01592
   7alpha,12alpha-dihydroxycholest-4-en-3-one [endoplasmic reticulum] + ATP [endoplasmic reticulum] + H2O [endoplasmic reticulum] → 7alpha,12alpha-dihydroxycholest-4-en-3-one [cytosol] + ADP [endoplasmic reticulum] + H+ [endoplasmic reticulum] + Pi [endoplasmic reticulum]
   Evidence: PMID 12543708
   MetaNetX MNXR105428 Closed in the default model.

3495. MAR01593
   7alpha,12alpha-dihydroxycholest-4-en-3-one [cytosol] → 7alpha,12alpha-dihydroxycholest-4-en-3-one [endoplasmic reticulum]
   Evidence: PMID 12543708
   MetaNetX MNXR105235 Closed in the default model.

3496. Transport of 7Alpha, 12Alpha-Dihydroxycholest-4-En-3-One, Active Transport
   7alpha,12alpha-dihydroxycholest-4-en-3-one [cytosol] + ATP [cytosol] + H2O [cytosol] → ADP [cytosol] + H+ [cytosol] + Pi [cytosol] + 7alpha,12alpha-dihydroxycholest-4-en-3-one [extracellular]
   Genes: ABCB11 or ABCC3 or ABCC11
   Evidence: PMID 19498215 Closed in the default model.

3497. MAR09581
   guanidine [cytosol] → guanidine [extracellular]
   Genes: SLC22A3 or SLC22A1 Closed in the default model.

3498. MAR09582
   guanidine [extracellular] + H+ [extracellular] → guanidine [cytosol] + H+ [cytosol]
   Genes: SLC47A1 or SLC47A2 Closed in the default model.

3499. MAR09583
   metformin [cytosol] → metformin [extracellular]
   Genes: SLC22A2 or SLC22A1 Closed in the default model.

3500. MAR09584
   H+ [extracellular] + metformin [extracellular] → H+ [cytosol] + metformin [cytosol]
   Genes: SLC47A1 or SLC47A2 Closed in the default model.

3501. MAR00018
   cholesterol [cytosol] ⇌ cholesterol [extracellular]
   Genes: NPC1L1
   Rhea 39750, 39747; MetaNetX MNXR96700

3502. MAR00019
   cholesterol-ester pool [extracellular] → cholesterol-ester pool [lysosome]
   Genes: SCARB1

3503. MAR03597
   cholesterol-ester pool [lysosome] → cholesterol-ester pool [endoplasmic reticulum]

3504. MAR00020
   cholesterol-ester pool [cytosol] ⇌ cholesterol-ester pool [endoplasmic reticulum]

3505. MAR00444
   glycerol [cytosol] → glycerol [extracellular]
   Genes: AQP7 or AQP3 or AQP7B
   Evidence: PMID 9124577
   Rhea 29678, 29675; MetaNetX MNXR100343 Closed in the default model.

3506. Water And Glycerol Transport by Aqp
   glycerol [extracellular] + H2O [extracellular] ⇌ glycerol [cytosol] + H2O [cytosol]
   Genes: AQP9 or AQP10 or AQP7 or AQP3

3507. MAR00446
   glycerol [cytosol] ⇌ glycerol [mitochondria]
   Evidence: PMID 9124577
   Rhea 29678, 29675; MetaNetX MNXR100343

3508. MAR00469
   ATP [cytosol] + H2O [cytosol] + PE-LD pool [cytosol] → ADP [cytosol] + H+ [cytosol] + PE-LD pool [extracellular] + Pi [cytosol]
   Evidence: PMID 12663868, 16622704, 17404808 Closed in the default model.

3509. Phosphatidylethanolamine Flippase, EC 3.6.3.1
   ATP [cytosol] + H2O [cytosol] + PE-LD pool [extracellular] → ADP [cytosol] + H+ [cytosol] + PE-LD pool [cytosol] + Pi [cytosol]
   Genes: ABCB4 or ATP8A1 or ATP10A
   Evidence: PMID 10198212, 10856717, 11353404
   MetaNetX MNXR102477 Closed in the default model.

3510. MAR08528
   PE-LD pool [cytosol] → PE-LD pool [mitochondria]
   MetaNetX MNXR102505 Closed in the default model.

3511. MAR00464
   PE-LD pool [cytosol] → PE-LD pool [endoplasmic reticulum]
   MetaNetX MNXR102505 Closed in the default model.

3512. Phosphatidylethanolamine Flippase, EC 3.6.3.1
   ATP [cytosol] + H2O [cytosol] + PE-LD pool [cytosol] → ADP [cytosol] + H+ [cytosol] + PE-LD pool [mitochondria] + Pi [cytosol]
   Genes: ATP8A1 or ATP10A
   Evidence: PMID 10198212, 10856717, 11353404
   MetaNetX MNXR102479 Closed in the default model.

3513. Phosphatidylethanolamine Transport, EC 2.3.1.12
   PE-LD pool [extracellular] ⇌ PE-LD pool [cytosol]
   Evidence: PMID 11591435, 12814641, 15599942, 1679347, 7487879, 8188243
   MetaNetX MNXR102505

3514. MAR01910
   ATP [endoplasmic reticulum] + cholesterol [endoplasmic reticulum] + H2O [endoplasmic reticulum] → ADP [endoplasmic reticulum] + cholesterol [cytosol] + H+ [endoplasmic reticulum] + Pi [endoplasmic reticulum]
   Evidence: PMID 15209530
   Rhea 39052, 39051; MetaNetX MNXR96713 Closed in the default model.

3515. MAR01911
   ATP [cytosol] + cholesterol [cytosol] + H2O [cytosol] → ADP [cytosol] + cholesterol [extracellular] + H+ [cytosol] + Pi [cytosol]
   Genes: (ABCG5 and ABCG8) or ABCA1 or ABCG1
   Evidence: PMID 12663868, 16622704, 17404808
   Rhea 39052, 39051; MetaNetX MNXR96713 Closed in the default model.

3516. MAR01919, EC 2.8.2.2
   cholesterol + PAPS → cholesterol-sulfate + H+ + PAP  (cytosol)
   Genes: SULT2B1 or SULT1A3
   KEGG R08977; MetaNetX MNXR112464

3517. MAR07949
   cholesterol-sulfate [cytosol] → cholesterol-sulfate [endoplasmic reticulum] Closed in the default model.

3518. Transport of Cholesterol Sulfate, Extracellular Space, within Lipoproteins
   cholesterol-sulfate [cytosol] → cholesterol-sulfate [extracellular]
   Evidence: PMID 10998465

3519. MAR01915
   cholesterol [cytosol] → cholesterol [mitochondria]
   Rhea 39750, 39747 Closed in the default model.

3520. MAR05046
   cholesterol [lysosome] ⇌ cholesterol [mitochondria]
   Genes: STARD3
   Rhea 39750, 39747; MetaNetX MNXR96700

3521. Cholesterol Intracellular Transport
   cholesterol [endoplasmic reticulum] ⇌ cholesterol [mitochondria]
   Evidence: PMID 12370263, 12770731
   Rhea 39750, 39747; MetaNetX MNXR96700

3522. MAR01917
   cholesterol [cytosol] → cholesterol [lysosome]
   Genes: HDLBP or NPC1
   Rhea 39750, 39747; MetaNetX MNXR96700 Closed in the default model.

3523. MAR05045
   cholesterol [lysosome] → cholesterol [endoplasmic reticulum]
   Rhea 39750, 39747 Closed in the default model.

3524. MAR01530
   cholesterol [cytosol] ⇌ cholesterol [endoplasmic reticulum]
   Rhea 39750, 39747

3525. ATP-Binding Cassette (ABC) Tcdb:3.A.1.204.5
   ATP [endoplasmic reticulum] + cholesterol [endoplasmic reticulum] + H2O [endoplasmic reticulum] → ADP [endoplasmic reticulum] + cholesterol [extracellular] + H+ [endoplasmic reticulum] + Pi [endoplasmic reticulum]
   Genes: ABCG5 and ABCG8
   Evidence: PMID 15209530
   Rhea 39052, 39051; MetaNetX MNXR96713 Closed in the default model.

3526. MAR01916
   cholesterol [cytosol] → cholesterol [Golgi apparatus]
   Genes: HDLBP or NPC1
   Rhea 39750, 39747 Closed in the default model.

3527. MAR08661
   ATP [cytosol] + cholesterol [Golgi apparatus] + H2O [cytosol] → ADP [cytosol] + cholesterol [cytosol] + H+ [cytosol] + Pi [cytosol]
   Genes: ABCA1
   Rhea 39052, 39051; MetaNetX MNXR96717 Closed in the default model.

3528. MAR04321
   fructose [cytosol] ⇌ fructose [extracellular]
   Genes: SLC2A9 or SLC2A11 or SLC2A8 or SLC2A5 or SLC2A2 or SLC2A7
   Evidence: PMID 12750891
   MetaNetX MNXR99663

3529. MAR08872
   fructose [extracellular] + Na+ [extracellular] → fructose [cytosol] + Na+ [cytosol]
   Genes: SLC5A9
   MetaNetX MNXR99667 Closed in the default model.

3530. MAR04844, EC 2.3.1.85
   adenosine [cytosol] + inosine [extracellular] → adenosine [extracellular] + inosine [cytosol]
   Genes: FASN
   Evidence: PMID 1550832, 8438778
   MetaNetX MNXR105392 Closed in the default model.

3531. MAR04845
   adenosine [extracellular] + Na+ [extracellular] → adenosine [cytosol] + Na+ [cytosol]
   Genes: SLC28A2 or SLC28A1 or SLC28A3
   Evidence: PMID 12856181, 10772724
   MetaNetX MNXR95462 Closed in the default model.

3532. MAR05032
   adenosine [cytosol] → adenosine [extracellular]
   Genes: SLC29A1 or SLC29A4 or SLC29A2
   Evidence: PMID 12838422, 12006583, 14747464, 16595656, 17187757, 17279066, 7479738
   MetaNetX MNXR95460 Closed in the default model.

3533. MAR06355
   adenosine [extracellular] + 2 Na+ [extracellular] → adenosine [cytosol] + 2 Na+ [cytosol]
   Genes: SLC28A3
   Evidence: PMID 12856181
   MetaNetX MNXR95463 Closed in the default model.

3534. MAR05031
   adenosine [cytosol] ⇌ adenosine [mitochondria]
   Genes: SLC29A1
   Evidence: PMID 12838422, 12006583, 14747464, 16595656, 17187757, 17279066, 7479738
   MetaNetX MNXR95460

3535. MAR07714
   adenosine [cytosol] → adenosine [lysosome]
   Genes: SLC29A3
   MetaNetX MNXR95460 Closed in the default model.

3536. Adenosine Transport Cnt3
   adenosine [extracellular] + H+ [extracellular] ⇌ adenosine [cytosol] + H+ [cytosol]
   Genes: SLC29A4 or SLC28A3
   Rhea 29990, 29987; MetaNetX MNXR95461

3537. MAR05042
   inosine [cytosol] → inosine [extracellular]
   Genes: SLC29A1 or SLC29A2
   Evidence: PMID 12838422, 12006583, 14747464, 16595656, 17187757, 17279066, 7479738
   MetaNetX MNXR100849 Closed in the default model.

3538. MAR06353
   inosine [extracellular] + Na+ [extracellular] → inosine [cytosol] + Na+ [cytosol]
   Genes: SLC28A2 or SLC28A3
   Evidence: PMID 12856181, 10772724
   MetaNetX MNXR100851 Closed in the default model.

3539. Inosine Transport in via Proton Symport, Reversible
   H+ [extracellular] + inosine [extracellular] ⇌ H+ [cytosol] + inosine [cytosol]
   Genes: SLC28A3
   Rhea 29214, 29211; MetaNetX MNXR100850

3540. MAR06357
   inosine [extracellular] + 2 Na+ [extracellular] → inosine [cytosol] + 2 Na+ [cytosol]
   Genes: SLC28A3
   Evidence: PMID 12856181
   MetaNetX MNXR100852 Closed in the default model.

3541. MAR04861
   inositol [cytosol] → inositol [extracellular]
   Genes: SLC2A13
   Evidence: PMID 10785372, 1313850, 1992775, 3085711, 7822436, 8240303
   Rhea 60367, 60364; MetaNetX MNXR100841 Closed in the default model.

3542. MAR08911
   inositol [extracellular] + Na+ [extracellular] → inositol [cytosol] + Na+ [cytosol]
   Genes: SLC5A3
   MetaNetX MNXR100840

3543. MAR04860
   inositol [cytosol] → inositol [endoplasmic reticulum]
   Evidence: PMID 10785372, 1313850, 1992775, 3085711, 7822436, 8240303
   MetaNetX MNXR100848 Closed in the default model.

3544. MAR08912
   inositol [extracellular] + 2 Na+ [extracellular] → inositol [cytosol] + 2 Na+ [cytosol]
   Genes: SLC5A11 or SLC5A3
   MetaNetX MNXR100847 Closed in the default model.

3545. MAR09611
   H+ [extracellular] + inositol [extracellular] → H+ [cytosol] + inositol [cytosol]
   Genes: SLC2A13 Closed in the default model.

3546. MAR04958
   ribose [cytosol] ⇌ ribose [extracellular]
   Evidence: PMID 15234337
   MetaNetX MNXR104036

3547. Ribose Transport in via Proton Symporter
   H+ [extracellular] + ribose [extracellular] → H+ [cytosol] + ribose [cytosol]
   Evidence: PMID 15234337
   MetaNetX MNXR104037 Closed in the default model.

3548. MAR04983
   Na+ [extracellular] + thymidine [extracellular] → Na+ [cytosol] + thymidine [cytosol]
   Genes: SLC28A1
   Evidence: PMID 12856181, 10772724
   MetaNetX MNXR104819 Closed in the default model.

3549. MAR05034
   thymidine [cytosol] ⇌ thymidine [extracellular]
   Genes: SLC29A1 or SLC29A2
   Evidence: PMID 12838422, 12006583, 14747464, 16595656, 17187757, 17279066, 7479738
   MetaNetX MNXR104821

3550. MAR06356
   2 Na+ [extracellular] + thymidine [extracellular] → 2 Na+ [cytosol] + thymidine [cytosol]
   Genes: SLC28A3
   Evidence: PMID 12856181
   MetaNetX MNXR104820 Closed in the default model.

3551. MAR05033
   thymidine [cytosol] → thymidine [mitochondria]
   Genes: SLC29A1
   Evidence: PMID 12838422, 12006583, 14747464, 16595656, 17187757, 17279066, 7479738
   MetaNetX MNXR104821 Closed in the default model.

3552. MAR07726
   thymidine [cytosol] → thymidine [lysosome]
   Genes: SLC29A3
   MetaNetX MNXR104821 Closed in the default model.

3553. Thymidine Transport in via Proton Symport Reversible
   H+ [extracellular] + thymidine [extracellular] → H+ [cytosol] + thymidine [cytosol]
   Genes: SLC28A3
   Rhea 29958, 29955; MetaNetX MNXR104818 Closed in the default model.

3554. MAR04989
   nicotinate [cytosol] ⇌ nicotinate [extracellular]
   Evidence: PMID 17928533
   MetaNetX MNXR101808

3555. Transport of Nicotinate
   H+ [extracellular] + nicotinate [extracellular] → H+ [cytosol] + nicotinate [cytosol]
   Genes: SLC22A13
   Evidence: PMID 18411268, 15728713
   MetaNetX MNXR101858 Closed in the default model.

3556. Nicotinate Transport by Smct1
   Na+ [extracellular] + nicotinate [extracellular] → Na+ [cytosol] + nicotinate [cytosol]
   Genes: SLC5A8 Closed in the default model.

3557. MAR04992
   creatine [cytosol] ⇌ creatine [extracellular]
   Genes: SLC6A8
   Evidence: PMID 11165387, 12110547, 12145274, 15918910, 3896131, 9386672
   MetaNetX MNXR96886

3558. MAR08429
   creatine [extracellular] + 2 Na+ [extracellular] → creatine [cytosol] + 2 Na+ [cytosol]
   Genes: SLC6A8
   MetaNetX MNXR96886 Closed in the default model.

3559. MAR08428
   creatine [cytosol] → creatine [mitochondria]
   MetaNetX MNXR96892 Closed in the default model.

3560. MAR05003
   cytidine [cytosol] ⇌ cytidine [extracellular]
   Genes: SLC29A1 or SLC29A2
   Evidence: PMID 12838422, 12006583, 14747464, 16595656, 17187757, 17279066, 7479738
   MetaNetX MNXR97043

3561. MAR05038
   cytidine [extracellular] + Na+ [extracellular] → cytidine [cytosol] + Na+ [cytosol]
   Genes: SLC28A1
   Evidence: PMID 12856181, 10772724
   MetaNetX MNXR97045 Closed in the default model.

3562. MAR07723
   cytidine [cytosol] ⇌ cytidine [mitochondria]
   Genes: SLC29A1
   MetaNetX MNXR97043

3563. MAR08447
   cytidine [cytosol] → cytidine [nucleus]
   MetaNetX MNXR97047 Closed in the default model.

3564. MAR07722
   cytidine [cytosol] → cytidine [lysosome]
   Genes: SLC29A3
   MetaNetX MNXR97043 Closed in the default model.

3565. MAR06361
   cytidine [extracellular] + 2 Na+ [extracellular] → cytidine [cytosol] + 2 Na+ [cytosol]
   Genes: SLC28A3
   Evidence: PMID 12856181
   MetaNetX MNXR97046 Closed in the default model.

3566. Cytidine Transport in via Proton Symport, Reversible
   cytidine [extracellular] + H+ [extracellular] → cytidine [cytosol] + H+ [cytosol]
   Genes: SLC28A3
   Rhea 29986, 29983; MetaNetX MNXR97044 Closed in the default model.

3567. MAR05008
   deoxyuridine [cytosol] ⇌ deoxyuridine [extracellular]
   Genes: SLC29A1 or SLC29A2
   Evidence: PMID 12838422, 12006583, 14747464, 16595656, 17187757, 17279066, 7479738
   MetaNetX MNXR97819

3568. MAR06352
   deoxyuridine [extracellular] + Na+ [extracellular] → deoxyuridine [cytosol] + Na+ [cytosol]
   Genes: SLC28A2 or SLC28A1 or SLC28A3
   Evidence: PMID 12856181, 10772724
   MetaNetX MNXR106295 Closed in the default model.

3569. MAR08868
   deoxyuridine [cytosol] → deoxyuridine [nucleus]
   MetaNetX MNXR97822 Closed in the default model.

3570. MAR06362
   deoxyuridine [extracellular] + 2 Na+ [extracellular] → deoxyuridine [cytosol] + 2 Na+ [cytosol]
   Genes: SLC28A3
   Evidence: PMID 12856181 Closed in the default model.

3571. MAR05013
   spermine [cytosol] ⇌ spermine [extracellular]
   Genes: SLC22A1
   Evidence: PMID 1526979

3572. Spermine Transport via Proton Antiport
   H+ [cytosol] + spermine [extracellular] → H+ [extracellular] + spermine [cytosol]
   Evidence: PMID 21749716
   MetaNetX MNXR104501 Closed in the default model.

3573. MAR05021
   ascorbate [extracellular] + Na+ [extracellular] → ascorbate [cytosol] + Na+ [cytosol]
   Genes: SLC23A2 or SLC23A1
   Evidence: PMID 14977409
   MetaNetX MNXR96049 Closed in the default model.

3574. MAR08618
   ascorbate [cytosol] ⇌ ascorbate [extracellular]
   MetaNetX MNXR96048

3575. MAR06275
   ascorbate [extracellular] + 2 Na+ [extracellular] → ascorbate [cytosol] + 2 Na+ [cytosol]
   Genes: SLC23A2 or SLC23A1
   Evidence: PMID 12845532
   MetaNetX MNXR96050 Closed in the default model.

Subsystem: Transport reactions